detoxification of reactive carbonyls in chloroplasts in Phycisphaera mikurensis
Subsystem of Phycisphaera-mikurensis (paromita98/RECONSTRUCTION-OF-GENOME-SCALE-METABOLIC-MODEL), a genome-scale metabolic model of Phycisphaera mikurensis. It holds 26 reactions.

1. Glycerol:NAD+ oxidoreductase, EC 1.1.1.1
   NAD + Glycerol <=> H+ + NADH + D-Glyceraldehyde  (cytosol)

2. Glycerol:NADP+ oxidoreductase, EC 1.1.1.21, 1.1.1.139
   NADP + Glycerol <=> H+ + NADPH + D-Glyceraldehyde  (cytosol)

3. Xylitol:NADP+ oxidoreductase, EC 1.1.1.21, 1.1.1.139
   NADP + Xylitol <=> H+ + NADPH + Xylose  (cytosol)

4. L-Arabitol:NAD+ 1-oxidoreductase, EC 1.1.1.21, 1.1.1.139
   NAD + L-Lyxitol <=> H+ + NADH + L-Arabinose  (cytosol)

5. L-Arabitol:NADP+ 1-oxidoreductase, EC 1.1.1.21, 1.1.1.139
   NADP + L-Lyxitol <=> H+ + NADPH + L-Arabinose  (cytosol)

6. D-Glucitol:NADP+ 1-oxidoreductase, EC 1.1.1.21, 1.1.1.139
   NADP + Sorbitol <=> H+ + NADPH + D-Glucose  (cytosol)

7. Propane-1,2-diol:NAD+ 1-oxidoreductase, EC 1.1.1.21, 1.1.1.139
   NADP + 1,2-Propanediol <=> H+ + NADPH + Lactaldehyde  (cytosol)

8. Lactaldehyde:NAD+ 1-oxidoreductase, EC 1.1.1.21, 1.1.1.139
   NAD + Lactaldehyde <=> H+ + NADH + 2-Oxopropanal  (cytosol)

9. (R)-Lactaldehyde:NAD+ oxidoreductase, EC 1.1.1.21, 1.1.1.139
   NAD + D-Lactaldehyde <=> H+ + NADH + 2-Oxopropanal  (cytosol)

10. Lactaldehyde:NAD+ 1-oxidoreductase, EC 1.1.1.21, 1.1.1.139
   NAD + L-Lactaldehyde <=> H+ + NADH + 2-Oxopropanal  (cytosol)

11. Alditol:NAD+ 1-oxidoreductase, EC 1.1.1.21, 1.1.1.139
   NAD + Alditol <=> H+ + NADH + Aldose  (cytosol)

12. Alditol:NADP+ 1-oxidoreductase, EC 1.1.1.21, 1.1.1.139
   NADP + Alditol <=> H+ + NADPH + Aldose  (cytosol)

13. galactitol:NAD+ 1-oxidoreductase, EC 1.1.1.21, 1.1.1.139
   H+ + NADH + Galactose <=> NAD + Dulcose  (cytosol)

14. galactitol:NADP+ 1-oxidoreductase, EC 1.1.1.21, 1.1.1.139
   H+ + NADPH + Galactose <=> NADP + Dulcose  (cytosol)

15. galactitol:NAD+ 1-oxidoreductase, EC 1.1.1.21, 1.1.1.139
   H+ + NADH + beta D-Galactose <=> NAD + Dulcose  (cytosol)

16. galactitol:NAD+ 1-oxidoreductase, EC 1.1.1.21, 1.1.1.139
   H+ + NADH + alpha-D-Galactose <=> NAD + Dulcose  (cytosol)

17. galactitol:NADP+ 1-oxidoreductase, EC 1.1.1.21, 1.1.1.139
   H+ + NADPH + beta D-Galactose <=> NADP + Dulcose  (cytosol)

18. galactitol:NADP+ 1-oxidoreductase, EC 1.1.1.21, 1.1.1.139
   H+ + NADPH + alpha-D-Galactose <=> NADP + Dulcose  (cytosol)

19. xylitol:NADP+ oxidoreductase, EC 1.1.1.21, 1.1.1.139
   NADP + Xylitol <=> H+ + NADPH + alpha-D-Xylose  (cytosol)

20. xylitol:NADP+ oxidoreductase, EC 1.1.1.21, 1.1.1.139
   NADP + Xylitol <=> H+ + NADPH + beta-D-Xylose  (cytosol)

21. L-Arabitol:NAD+ 1-oxidoreductase, EC 1.1.1.21, 1.1.1.139
   NAD + L-Lyxitol <=> H+ + NADH + beta-L-Arabinose  (cytosol)

22. L-Arabitol:NADP+ 1-oxidoreductase, EC 1.1.1.21, 1.1.1.139
   NADP + L-Lyxitol <=> H+ + NADPH + beta-L-Arabinose  (cytosol)

23. L-Arabitol:NAD+ 1-oxidoreductase, EC 1.1.1.21, 1.1.1.139
   NAD + L-Lyxitol <=> H+ + NADH + alpha-L-Arabinose  (cytosol)

24. L-Arabitol:NADP+ 1-oxidoreductase, EC 1.1.1.21, 1.1.1.139
   NADP + L-Lyxitol <=> H+ + NADPH + alpha-L-Arabinose  (cytosol)

25. Propane-1,2-diol:NAD+ 1-oxidoreductase, EC 1.1.1.21, 1.1.1.139
   NADP + (2S)-propane-1,2-diol <=> H+ + NADPH + L-Lactaldehyde  (cytosol)

26. Propane-1,2-diol:NAD+ 1-oxidoreductase, EC 1.1.1.21, 1.1.1.139
   NADP + (R)-1,2-Propanediol <=> H+ + NADPH + D-Lactaldehyde  (cytosol)